One subsystem of AGORA2 Helicobacter pylori Hp A 20, a genome-scale metabolic model of Helicobacter pylori Hp A 20, version 2.01: 11 reactions and 10 genes.
Reactions are grouped by the subsystem they have in other AGORA2 strains.

1. acyl-carrier protein synthase, EC 2.7.8.7
   apoprotein + CoA -> acyl carrier protein + H+ + adenosine 3,5-bismonophosphate(4-)  (cytoplasm)
   Genes: AYS74_RS04905

2. 3-methyl-2-oxobutanoate hydroxymethyltransferase, EC 2.1.2.11
   3-methyl-2-oxobutanoate + H2O + 5,10-Methylenetetrahydrofolate -> 2-Dehydropantoate + 5,6,7,8-Tetrahydrofolate  (cytoplasm)
   Genes: 992037.3.510.peg

3. 2 dehydropantoate 2 reductase, EC 1.1.1.169
   2-Dehydropantoate + H+ + NADPH <-> NADP+ + (R)-Pantoate  (cytoplasm)
   Genes: AYS74_RS02155 or WP_001207565.1

4. pantothenate synthase, EC 6.3.2.1
   beta-alanine + ATP + (R)-Pantoate -> AMP + H+ + (R)-Pantothenate + Diphosphate  (cytoplasm)
   Genes: 992037.3.81.peg

5. Pantothenate Kinase, EC 2.7.1.33
   ATP + (R)-Pantothenate -> D-4-Phosphopantothenate + ADP + H+  (cytoplasm)
   Genes: 992037.3.1081_9.peg

6. Phosphopantothenate-Cysteine Ligase, EC 6.3.2.-, 6.3.2.5
   D-4-Phosphopantothenate + ATP + L-cysteine -> N-((R)-4-Phosphopantothenoyl)-L-cysteine + AMP + H+ + Diphosphate  (cytoplasm)
   Genes: AYS74_RS05075

7. Phosphopantothenoylcysteine Decarboxylase, EC 4.1.1.36
   N-((R)-4-Phosphopantothenoyl)-L-cysteine + H+ -> CO2 + Pantetheine 4-phosphate  (cytoplasm)
   Genes: 992037.3.1062.peg

8. Phosphopantetheine Adenylyltransferase (Ec 2.7.7.3)
   ATP + H+ + Pantetheine 4-phosphate -> Dephospho-CoA + Diphosphate  (cytoplasm)
   Genes: 992037.3.1624_15.peg

9. Dephospho Coenzyme A Kinase, EC 2.7.1.24
   ATP + Dephospho-CoA -> ADP + CoA + H+  (cytoplasm)
   Genes: 992037.3.1053_12.peg

10. ATP:Pantothenate 4-Phosphotransferase, EC 2.7.1.33
   ATP + pantetheine <-> ADP + H+ + Pantetheine 4-phosphate  (cytoplasm)
   Genes: 992037.3.1081_9.peg

11. (R)-4-Phosphopantothenate:L-Cysteine Ligase Ec:6.3.2.5
   D-4-Phosphopantothenate + CTP + L-cysteine -> N-((R)-4-Phosphopantothenoyl)-L-cysteine + CMP + H+ + Diphosphate  (cytoplasm)
   Genes: 992037.3.1062.peg

Genes: AYS74_RS04905, 992037.3.1053_12.peg, AYS74_RS02155, WP_001207565.1, 992037.3.510.peg, 992037.3.81.peg, 992037.3.1081_9.peg, 992037.3.1062.peg, AYS74_RS05075, 992037.3.1624_15.peg

Subsystem: CoA synthesis